AGORA 1.03 Ochrobactrum anthropi ATCC 49188: Peptide metabolism
Organism: Ochrobactrum anthropi ATCC 49188
18 reactions and 8 genes.

1. Hydrolysis of L-alanyl-L-aspartate (ALAASP1c)
   L-alanyl-L-aspartate + Water <=> L-alanine + L-aspartate(1-)  (cytosol)
   Genes: (g.1468.peg.4777 or g.1468.peg.1573) or g.1468.peg.1839 or g.1468.peg.2298 or (g.1468.peg.2098 or g.1468.peg.4378 or g.1468.peg.3870) or g.1468.peg.4170 or (g.1468.peg.4378 or g.1468.peg.2098 or g.1468.peg.3870)

2. Hydrolysis of L-alanyl-L-glutamine (ALAGLN1c)
   L-alanyl-L-glutamine + Water <=> L-alanine + L-glutamine  (cytosol)
   Genes: (g.1468.peg.1573 or g.1468.peg.4777) or g.1468.peg.1839 or g.1468.peg.2298 or (g.1468.peg.3870 or g.1468.peg.2098 or g.1468.peg.4378) or g.1468.peg.4170 or (g.1468.peg.4378 or g.1468.peg.2098 or g.1468.peg.3870)

3. Hydrolysis of L-alanyl-L-glutamate (ALAGLU1c)
   L-alanyl-L-glutamate + Water <=> L-alanine + L-glutamate(1-)  (cytosol)
   Genes: (g.1468.peg.1573 or g.1468.peg.4777) or g.1468.peg.1839 or g.1468.peg.2298 or (g.1468.peg.3870 or g.1468.peg.2098 or g.1468.peg.4378) or g.1468.peg.4170 or (g.1468.peg.3870 or g.1468.peg.2098 or g.1468.peg.4378)

4. Hydrolysis of L-alanylglycine (ALAGLY1c)
   L-alanylglycine + Water <=> L-alanine + Glycine  (cytosol)
   Genes: (g.1468.peg.4777 or g.1468.peg.1573) or g.1468.peg.1839 or g.1468.peg.2298 or (g.1468.peg.2098 or g.1468.peg.4378 or g.1468.peg.3870) or g.1468.peg.4170 or (g.1468.peg.3870 or g.1468.peg.4378 or g.1468.peg.2098)

5. Hydrolysis of L-alanyl-L-histidine (ALAHIS1c)
   L-alanyl-L-histidine + Water <=> L-alanine + L-histidine  (cytosol)
   Genes: (g.1468.peg.4777 or g.1468.peg.1573) or g.1468.peg.1839 or g.1468.peg.2298 or (g.1468.peg.3870 or g.1468.peg.4378 or g.1468.peg.2098) or g.1468.peg.4170 or (g.1468.peg.4378 or g.1468.peg.2098 or g.1468.peg.3870)

6. Hydrolysis of L-alanyl-L-leucine (ALALEU1c)
   L-alanyl-L-leucine + Water <=> L-alanine + L-leucine  (cytosol)
   Genes: (g.1468.peg.4777 or g.1468.peg.1573) or g.1468.peg.1839 or g.1468.peg.2298 or (g.1468.peg.4378 or g.1468.peg.2098 or g.1468.peg.3870) or g.1468.peg.4170 or (g.1468.peg.4378 or g.1468.peg.2098 or g.1468.peg.3870)

7. Hydrolysis of L-alanyl-L-threonine (ALATHR1c)
   L-alanyl-L-threonine + Water <=> L-alanine + L-threonine  (cytosol)
   Genes: (g.1468.peg.4777 or g.1468.peg.1573) or g.1468.peg.1839 or g.1468.peg.2298 or (g.1468.peg.3870 or g.1468.peg.4378 or g.1468.peg.2098) or g.1468.peg.4170 or (g.1468.peg.3870 or g.1468.peg.4378 or g.1468.peg.2098)

8. Hydrolysis of L-methionyl-L-alanine (METALA1c)
   Water + L-methionyl-L-alanine <=> L-alanine + L-methionine  (cytosol)
   Genes: (g.1468.peg.1573 or g.1468.peg.4777) or g.1468.peg.1839 or g.1468.peg.2298 or (g.1468.peg.3870 or g.1468.peg.4378 or g.1468.peg.2098) or g.1468.peg.4170 or (g.1468.peg.3870 or g.1468.peg.4378 or g.1468.peg.2098)

9. Hydrolysis of Glycyl-L-methionine (GLYMET1c)
   Glycyl-L-methionine + Water <=> Glycine + L-methionine  (cytosol)
   Genes: (g.1468.peg.4777 or g.1468.peg.1573) or g.1468.peg.1839 or g.1468.peg.2298 or (g.1468.peg.3870 or g.1468.peg.4378 or g.1468.peg.2098) or g.1468.peg.4170 or (g.1468.peg.4378 or g.1468.peg.2098 or g.1468.peg.3870)

10. Hydrolysis of Glycyl-L-asparagine (GLYASN1c)
   Glycyl-L-asparagine + Water <=> L-asparagine + Glycine  (cytosol)
   Genes: (g.1468.peg.1573 or g.1468.peg.4777) or g.1468.peg.1839 or g.1468.peg.2298 or (g.1468.peg.2098 or g.1468.peg.4378 or g.1468.peg.3870) or g.1468.peg.4170 or (g.1468.peg.2098 or g.1468.peg.4378 or g.1468.peg.3870)

11. Hydrolysis of Glycyl-L-aspartate (GLYASP1c)
   Glycyl-L-aspartate + Water <=> L-aspartate(1-) + Glycine  (cytosol)
   Genes: (g.1468.peg.1573 or g.1468.peg.4777) or g.1468.peg.1839 or g.1468.peg.2298 or (g.1468.peg.3870 or g.1468.peg.2098 or g.1468.peg.4378) or g.1468.peg.4170 or (g.1468.peg.2098 or g.1468.peg.4378 or g.1468.peg.3870)

12. Hydrolysis of Glycyl-L-glutamine (GLYGLN1c)
   Glycyl-L-glutamine + Water <=> L-glutamine + Glycine  (cytosol)
   Genes: (g.1468.peg.4777 or g.1468.peg.1573) or g.1468.peg.1839 or g.1468.peg.2298 or (g.1468.peg.2098 or g.1468.peg.4378 or g.1468.peg.3870) or g.1468.peg.4170 or (g.1468.peg.3870 or g.1468.peg.4378 or g.1468.peg.2098)

13. Hydrolysis of Glycyl-L-glutamate (GLYGLU1c)
   Glycyl-L-glutamate + Water <=> L-glutamate(1-) + Glycine  (cytosol)
   Genes: (g.1468.peg.1573 or g.1468.peg.4777) or g.1468.peg.1839 or g.1468.peg.2298 or (g.1468.peg.3870 or g.1468.peg.4378 or g.1468.peg.2098) or g.1468.peg.4170 or (g.1468.peg.3870 or g.1468.peg.2098 or g.1468.peg.4378)

14. Hydrolysis of Glycylleucine (GLYLEUHYDROc), EC 3.4.11.2
   Glycylleucine + Water <=> Glycine + L-leucine  (cytosol)
   Genes: (g.1468.peg.1573 or g.1468.peg.4777) or g.1468.peg.1839 or g.1468.peg.2298 or (g.1468.peg.3870 or g.1468.peg.2098 or g.1468.peg.4378) or g.1468.peg.4170 or (g.1468.peg.3870 or g.1468.peg.4378 or g.1468.peg.2098)

15. Hydrolysis of Glycylphenylalanine (GLYPHEHYc), EC 3.4.11.2, 3.4.13
   Glycylphenylalanine + Water <=> Glycine + L-phenylalanine  (cytosol)
   Genes: (g.1468.peg.1573 or g.1468.peg.4777) or g.1468.peg.1839 or g.1468.peg.2298 or (g.1468.peg.3870 or g.1468.peg.4378 or g.1468.peg.2098) or g.1468.peg.4170 or (g.1468.peg.2098 or g.1468.peg.4378 or g.1468.peg.3870)

16. Hydrolysis of Prolylglycine (GLYPROPRO1c), EC 3.4.13.18
   Glycylproline + Water <=> Glycine + L-proline  (cytosol)
   Genes: (g.1468.peg.4777 or g.1468.peg.1573) or g.1468.peg.1839 or g.1468.peg.2298 or (g.1468.peg.3870 or g.1468.peg.2098 or g.1468.peg.4378) or g.1468.peg.4170 or (g.1468.peg.2098 or g.1468.peg.4378 or g.1468.peg.3870)

17. Hydrolysis of Glycyl-L-tyrosine (GLYTYR1c)
   Glycyl-L-tyrosine + Water <=> Glycine + L-tyrosine  (cytosol)
   Genes: (g.1468.peg.1573 or g.1468.peg.4777) or g.1468.peg.1839 or g.1468.peg.2298 or (g.1468.peg.4378 or g.1468.peg.2098 or g.1468.peg.3870) or g.1468.peg.4170 or (g.1468.peg.4378 or g.1468.peg.2098 or g.1468.peg.3870)

18. Gly-Cys aminopeptidase (AMPTASEGC)
   Gly-Cys + Water => L-cysteine + Glycine  (cytosol)
   Genes: (g.1468.peg.4777 or g.1468.peg.1573) or g.1468.peg.1839 or g.1468.peg.2298 or (g.1468.peg.4378 or g.1468.peg.2098 or g.1468.peg.3870) or g.1468.peg.4170 or (g.1468.peg.3870 or g.1468.peg.2098 or g.1468.peg.4378)